Organism: Mus musculus
Category: Metabolite Pathway / Metabolic

Description:
Phosphatidylethanolamines (PE) are a class of phospholipids that incorporate a phosphoric acid headgroup into a diacylglycerol backbone. They are the second most abundant phospholipid in eukaryotic cell membranes, and contrary to phosphatidylcholine, it is concentrated with phosphatidylserine in the cell membrane's inner leaflet. In the visualization, all enzymes that are dark green in colour are membrane-localized. The first pathway synthesizes phosphatidylethanolamine from ethanolamine via the Kennedy pathway. First, the cytosol-localized enzyme choline/ethanolamine kinase catalyzes the conversion of choline into phosphocholine. Second, choline-phosphate cytidylyltransferase, localized to the endoplasmic reticulum membrane, catalyzes the conversion of phosphocholine to CDP-choline. Last, choline/ethanolaminephosphotransferase catalyzes phosphatidylcholine biosynthesis from CDP-choline. It requires either magnesium or manganese ions as cofactors. Phosphatidylethanolamine is also synthesized from phosphatidylserine at the mitochondrial inner membrane by phosphatidylserine decarboxylase. Phosphatidylserine, itself, is synthesized using a base-exchange reaction with phosphatidylcholine. This reaction is catalyzed by phosphatidylserine synthase which is located in the endoplasmic reticulum membrane.

Reactions:
1. PC(18:0/20:4(8Z,11Z,14Z,17Z)) + L-Serine => PS(18:0/20:4(8Z,11Z,14Z,17Z)) + Choline; enzyme: Phosphatidylserine synthase 1 (Ptdss1); EC 2.7.8.-
2. Transport: PS(18:0/20:4(8Z,11Z,14Z,17Z)) [Endoplasmic Reticulum Membrane] => PS(18:0/20:4(8Z,11Z,14Z,17Z)) [Mitochondrial Inner Membrane]
3. PS(18:0/20:4(8Z,11Z,14Z,17Z)) => PE(18:0/20:4(8Z,11Z,14Z,17Z)) + Carbon dioxide; enzyme: Phosphatidylserine decarboxylase proenzyme, mitochondrial (Pisd)
4. Transport: PE(18:0/20:4(8Z,11Z,14Z,17Z)) [Endoplasmic Reticulum Membrane] => PE(18:0/20:4(8Z,11Z,14Z,17Z)) [Mitochondrial Inner Membrane]
5. Ethanolamine + Adenosine triphosphate => Adenosine diphosphate + Hydrogen Ion + O-Phosphoethanolamine; enzyme: Choline kinase alpha (Chka); EC 2.7.1.82
6. Cytidine triphosphate + O-Phosphoethanolamine => CDP-Ethanolamine + Pyrophosphate; enzyme: Ethanolamine-phosphate cytidylyltransferase (Pcyt2); EC 2.7.7.14
7. DG(18:0/20:4(8Z,11Z,14Z,17Z)/0:0) + CDP-Ethanolamine => Cytidine monophosphate + PE(18:0/20:4(8Z,11Z,14Z,17Z)); enzyme: Choline/ethanolaminephosphotransferase 1 (Cept1)

Linked pathways:
Phosphatidylcholine Biosynthesis via PC(18:0/20:4(8Z,11Z,14Z,17Z))

Proteins:
Phosphatidylserine synthase 1 (Ptdss1, Q99LH2); Ethanolamine-phosphate cytidylyltransferase (Pcyt2, Q922E4); Choline kinase alpha (Chka, O54804); Choline/ethanolaminephosphotransferase 1 (Cept1, Q8BGS7); Phosphatidylserine decarboxylase proenzyme, mitochondrial (Pisd, Q8BSF4)

Metabolites:
Adenosine diphosphate; Adenosine triphosphate; CDP-Ethanolamine; Carbon dioxide; Choline; Cytidine monophosphate; Cytidine triphosphate; DG(18:0/20:4(8Z,11Z,14Z,17Z)/0:0); Ethanolamine; Hydrogen Ion; L-Serine; O-Phosphoethanolamine; PC(18:0/20:4(8Z,11Z,14Z,17Z)); PE(18:0/20:4(8Z,11Z,14Z,17Z)); PS(18:0/20:4(8Z,11Z,14Z,17Z)); Pyrophosphate

References:
PMID 19468303, PMID 15489334, PMID 15161093, PMID 21183079, PMID 10432300, PMID 16141072, PMID 6862014

Pathway: Phosphatidylethanolamine Biosynthesis PE(18:0/20:4(8Z,11Z,14Z,17Z)) (SMP0071433, PW072449)